One subsystem of Lactobacillus fructivorans KCTC 3543 (Tjmoutinho/Lactobacillus), a genome-scale metabolic model of Fructilactobacillus fructivorans: 3 reactions and 4 genes.
The model file names no subsystems; reactions are grouped by the subsystem or pathway that their identifiers have in BiGG, VMH, KEGG or MetaCyc, so a group may be only a fragment of its pathway.

1. 4-hydroxy-5-phenyltetrahydro-1,3-oxazin-2-one:NAD+ oxidoreductase, EC 1.1.1.1
   NAD + 4-Hydroxy-5-phenyltetrahydro-1,3-oxazin-2-one ⇌ NADH + H+ + 5-Phenyl-1,3-oxazinane-2,4-dione  (cytosol)
   Genes: 941770_._3_._peg_._1313 or 941770_._3_._peg_._406 or 941770_._3_._peg_._683 or 941770_._3_._peg_._954

2. alcophosphamide:NAD+ oxidoreductase, EC 1.1.1.1
   NADH + H+ + Aldophosphamide ⇌ NAD + Alcophosphamide  (cytosol)
   Genes: 941770_._3_._peg_._1313 or 941770_._3_._peg_._406 or 941770_._3_._peg_._683 or 941770_._3_._peg_._954

3. 2-phenyl-1,3-propanediol monocarbamate:NAD+ oxidoreductase, EC 1.1.1.1
   NAD + 2-Phenyl-1,3-propanediol monocarbamate ⇌ NADH + H+ + 3-Carbamoyl-2-phenylpropionaldehyde  (cytosol)
   Genes: 941770_._3_._peg_._1313 or 941770_._3_._peg_._406 or 941770_._3_._peg_._683 or 941770_._3_._peg_._954

Genes: 941770_._3_._peg_._1313, 941770_._3_._peg_._406, 941770_._3_._peg_._683, 941770_._3_._peg_._954

Subsystem: Drug metabolism - cytochrome P450